One subsystem of SRR9205540.asm1 (Gibbons-Lab/2021_microbiome_course_data), a genome-scale metabolic model of an organism or community that the file does not name: 10 reactions and 4 genes.
The model file names no subsystems; reactions are grouped by the subsystem or pathway that their identifiers have in BiGG, VMH, KEGG or MetaCyc, so a group may be only a fragment of its pathway.

reaction | equation | compartment | EC | gene rule | PMID
L-arginine transport via ABC system | L-Arginine [extracellular space] + ATP [cytosol] + H2O [cytosol] => ADP [cytosol] + L-Arginine [cytosol] + H+ [cytosol] + Phosphate [cytosol] | several | 3.6.3.21 | k141_42_8 or k141_44_413 | -
L-asparagine transport via ABC system | L-Asparagine [extracellular space] + ATP [cytosol] + H2O [cytosol] => ADP [cytosol] + L-Asparagine [cytosol] + H+ [cytosol] + Phosphate [cytosol] | several | - | k141_42_8 or k141_44_413 | -
Glycine transport via ABC system | ATP [cytosol] + Glycine [extracellular space] + H2O [cytosol] => ADP [cytosol] + Glycine [cytosol] + H+ [cytosol] + Phosphate [cytosol] | several | - | k141_42_8 or k141_44_413 | -
L-lysine transport via ABC system | ATP [cytosol] + H2O [cytosol] + L-Lysine [extracellular space] => ADP [cytosol] + H+ [cytosol] + L-Lysine [cytosol] + Phosphate [cytosol] | several | 3.6.3.21 | k141_42_8 or k141_44_413 | -
NAabc | ATP [cytosol] + H2O [cytosol] + Sodium [extracellular space] => ADP [cytosol] + H+ [cytosol] + Sodium [cytosol] + Phosphate [cytosol] | several | - | k141_42_76 | -
PHEabc | ATP [cytosol] + H2O [cytosol] + L-Phenylalanine [extracellular space] => ADP [cytosol] + H+ [cytosol] + L-Phenylalanine [cytosol] + Phosphate [cytosol] | several | - | k141_42_8 or k141_44_413 | -
L-serine transport via ABC system | ATP [cytosol] + H2O [cytosol] + L-Serine [extracellular space] => ADP [cytosol] + H+ [cytosol] + Phosphate [cytosol] + L-Serine [cytosol] | several | - | k141_42_8 or k141_44_413 | -
L-threonine transport via ABC system | ATP [cytosol] + H2O [cytosol] + L-Threonine [extracellular space] => ADP [cytosol] + H+ [cytosol] + Phosphate [cytosol] + L-Threonine [cytosol] | several | - | k141_10_19 or k141_42_8 or k141_44_413 | -
TRPabc | ATP [cytosol] + H2O [cytosol] + L-Tryptophan [extracellular space] => ADP [cytosol] + H+ [cytosol] + Phosphate [cytosol] + L-Tryptophan [cytosol] | several | - | k141_42_8 or k141_44_413 | -
TYRabc | ATP [cytosol] + H2O [cytosol] + L-Tyrosine [extracellular space] => ADP [cytosol] + H+ [cytosol] + Phosphate [cytosol] + L-Tyrosine [cytosol] | several | - | k141_42_8 or k141_44_413 | -

Subsystem: ATP-driven transport